iCN718 (mtefagh/sparseQFCA.jl): Nucleotide Salvage Pathway
Organism: Acinetobacter baumannii AYE
20 reactions and 17 genes.
The model file names no subsystems; reactions are grouped by the subsystem or pathway that their identifiers have in BiGG, VMH, KEGG or MetaCyc, so a group may be only a fragment of its pathway.

1. Ribonucleoside-diphosphate reductase (GDP), EC 1.17.4.1
   GDP C10H12N5O11P2 + Reduced thioredoxin => DGDP C10H12N5O10P2 + H2O + Oxidized thioredoxin  (cytosol)
   Genes: ABAYE_RS15285 and ABAYE_RS15295

2. Nucleoside-diphosphate kinase (ATP:dCDP), EC 2.7.4.6
   ATP C10H12N5O13P3 + CDP C9H12N3O11P2 + Reduced thioredoxin <=> ADP C10H12N5O10P2 + DCTP C9H12N3O13P3 + H2O + Oxidized thioredoxin  (cytosol)
   Genes: ABAYE_RS16260 and ABAYE_RS15285 and ABAYE_RS15295

3. DCTP deaminase, EC 3.5.4.13
   DCTP C9H12N3O13P3 [cytosol] + 0.875063 H2O [cytosol] + 1 H+ [cytosol] + 1.42109e-13 H+ [extracellular space] + 0.124937 Indole [cytosol] + 1224.76 5-Phospho-alpha-D-ribose 1-diphosphate [cytosol] + 0.124937 L-Serine [cytosol] + 1155.51 Uracil [cytosol] + 1.42109e-13 L-Valine [extracellular space] + 69.2486 Xanthine [cytosol] + 1.65201e-13 D-Xylose [extracellular space] => DUTP C9H11N2O14P3 [cytosol] + Ammonium [cytosol] + 1224.76 Diphosphate [cytosol] + 0.124937 L-Tryptophan [cytosol] + 1155.51 UMP C9H11N2O9P [cytosol] + 1.42109e-13 L-Valine [cytosol] + 69.2486 Xanthosine 5'-phosphate [cytosol] + 1.65201e-13 D-Xylulose 5-phosphate [cytosol]
   Genes: ABAYE_RS15080 and ABAYE_RS10020 and ABAYE_RS15190 and ABAYE_RS08425 and ABAYE_RS19265

4. Nucleoside-diphosphate kinase (ATP:dUDP), EC 2.7.4.6
   ATP C10H12N5O13P3 + DUDP C9H11N2O11P2 <=> ADP C10H12N5O10P2 + DUTP C9H11N2O14P3  (cytosol)
   Genes: ABAYE_RS16260

5. DUTP diphosphatase, EC 3.6.1.-, 3.6.1.23, 3.6.1.9
   DUTP C9H11N2O14P3 [cytosol] + 0.856318 H2O [cytosol] + 1.02557e-12 H+ [extracellular space] + 0.143682 Indole [cytosol] + 14.6217 5-Phospho-alpha-D-ribose 1-diphosphate [cytosol] + 0.143682 L-Serine [cytosol] + 14.6217 Uracil [cytosol] + 1.02557e-12 L-Valine [extracellular space] + 0.0829341 D-Xylose [extracellular space] => DUMP C9H11N2O8P [cytosol] + 1 H+ [cytosol] + 15.6217 Diphosphate [cytosol] + 0.143682 L-Tryptophan [cytosol] + 14.6217 UMP C9H11N2O9P [cytosol] + 1.02557e-12 L-Valine [cytosol] + 0.0829341 D-Xylulose 5-phosphate [cytosol]
   Genes: ABAYE_RS15855 and ABAYE_RS10020 and ABAYE_RS15190 and ABAYE_RS08425

6. Uridylate kinase (dUMP), EC 2.7.4.13, 2.7.4.4, 2.7.4.9
   ATP C10H12N5O13P3 + DUMP C9H11N2O8P <=> ADP C10H12N5O10P2 + DUDP C9H11N2O11P2  (cytosol)
   Genes: ABAYE_RS05175

7. Deoxyadenylate kinase, EC 2.7.4.11, 2.7.4.13, 2.7.4.3
   ATP C10H12N5O13P3 [cytosol] + 6.06875 H+ [extracellular space] + 0.153231 Indole [cytosol] + Phosphate [cytosol] + 18.7623 5-Phospho-alpha-D-ribose 1-diphosphate [cytosol] + 0.153231 L-Serine [cytosol] + 17.5484 Uracil [cytosol] + 5.06875 L-Valine [extracellular space] + 1.2139 Xanthine [cytosol] + 1.02141e-14 D-Xylose [extracellular space] <=> ADP C10H12N5O10P2 [cytosol] + DADP C10H12N5O9P2 [cytosol] + 1.15323 H2O [cytosol] + 6.06875 H+ [cytosol] + 18.7623 Diphosphate [cytosol] + 0.153231 L-Tryptophan [cytosol] + 17.5484 UMP C9H11N2O9P [cytosol] + 5.06875 L-Valine [cytosol] + 1.2139 Xanthosine 5'-phosphate [cytosol] + 1.02141e-14 D-Xylulose 5-phosphate [cytosol]
   Genes: ABAYE_RS13825 and ABAYE_RS09695 and ABAYE_RS10020 and ABAYE_RS15190 and ABAYE_RS08425 and ABAYE_RS19265

8. Adenylate kinase, EC 2.7.4.3
   5.64979e-18 2-Oxoglutarate [cytosol] + AMP C10H12N5O7P [cytosol] + ATP C10H12N5O13P3 [cytosol] + 0.6625 H+ [extracellular space] + 0.270741 Indole [cytosol] + 16.7581 5-Phospho-alpha-D-ribose 1-diphosphate [cytosol] + 0.270741 L-Serine [cytosol] + 16.3226 Uracil [cytosol] + 0.6625 L-Valine [extracellular space] + 0.435532 Xanthine [cytosol] + 1.31591 D-Xylose [extracellular space] <=> 5.64979e-18 3-Methyl-2-oxobutanoate [cytosol] + 2 ADP C10H12N5O10P2 [cytosol] + 5.64979e-18 L-Glutamate [cytosol] + 0.270741 H2O [cytosol] + 0.6625 H+ [cytosol] + 16.7581 Diphosphate [cytosol] + 0.270741 L-Tryptophan [cytosol] + 16.3226 UMP C9H11N2O9P [cytosol] + 0.6625 L-Valine [cytosol] + 0.435532 Xanthosine 5'-phosphate [cytosol] + 1.31591 D-Xylulose 5-phosphate [cytosol]
   Genes: ABAYE_RS13825 and ABAYE_RS10020 and ABAYE_RS15190 and ABAYE_RS02960 and ABAYE_RS08425 and ABAYE_RS19265

9. Cytosine deaminase, EC 3.5.4.1
   0.905303 H2O [cytosol] + 1 H+ [extracellular space] + 0.0946973 Indole [cytosol] + 7.82495 5-Phospho-alpha-D-ribose 1-diphosphate [cytosol] + 0.0946973 L-Serine [cytosol] + 6.15043 Uracil [cytosol] + 1.01237e-14 L-Valine [extracellular space] + 0.674515 Xanthine [cytosol] + 4.34561 D-Xylose [extracellular space] <=> 1.01237e-14 H+ [cytosol] + Ammonium [cytosol] + 7.82495 Diphosphate [cytosol] + 0.0946973 L-Tryptophan [cytosol] + 7.15043 UMP C9H11N2O9P [cytosol] + 1.01237e-14 L-Valine [cytosol] + 0.674515 Xanthosine 5'-phosphate [cytosol] + 4.34561 D-Xylulose 5-phosphate [cytosol]
   Genes: ABAYE_RS11780 and ABAYE_RS10020 and ABAYE_RS15190 and ABAYE_RS08425 and ABAYE_RS19265

10. Hypoxanthine dehydrogenase, EC 1.17.1.4
   H+ + NADH + 5-Phospho-alpha-D-ribose 1-diphosphate + Xanthine <=> H2O + IMP C10H11N4O8P + NAD+ + Diphosphate  (cytosol)
   Genes: ABAYE_RS06010 and ABAYE_RS06015 and ABAYE_RS19265

11. Nucleoside-diphosphate kinase (ATP:CDP), EC 2.7.4.6
   ATP C10H12N5O13P3 + CDP C9H12N3O11P2 <=> ADP C10H12N5O10P2 + CTP C9H12N3O14P3  (cytosol)
   Genes: ABAYE_RS16260

12. Nucleoside triphosphate pyrophosphorylase (gtp), EC 3.6.1.-, 3.6.1.8, 3.6.1.9
   GTP C10H12N5O14P3 + H2O => GMP C10H12N5O8P + H+ + Diphosphate  (cytosol)
   Genes: ABAYE_RS15855

13. Nicotinate-nucleotide adenylyltransferase, EC 2.7.7.1, 2.7.7.18
   ATP C10H12N5O13P3 + H+ + Nicotinate D-ribonucleotide => Deamino-NAD+ + Diphosphate  (cytosol)
   Genes: ABAYE_RS05090

14. Nucleoside triphosphate pyrophosphorylase (dgtp), EC 3.6.1.-, 3.6.1.19, 3.6.1.9
   DGTP C10H12N5O13P3 + H2O => DGMP C10H12N5O7P + H+ + Diphosphate  (cytosol)
   Genes: ABAYE_RS15855

15. Ribonucleoside-diphosphate reductase (UDP), EC 1.17.4.1
   Reduced thioredoxin + UDP C9H11N2O12P2 => DUDP C9H11N2O11P2 + H2O + Oxidized thioredoxin  (cytosol)
   Genes: ABAYE_RS15285 and ABAYE_RS15295

16. Nucleoside triphosphate pyrophosphorylase (utp), EC 3.6.1.8, 3.6.1.9
   H2O + UTP C9H11N2O15P3 => H+ + Diphosphate + UMP C9H11N2O9P  (cytosol)
   Genes: ABAYE_RS15855

17. Ribonucleoside-diphosphate reductase (ADP), EC 1.17.4.1
   ADP C10H12N5O10P2 + Reduced thioredoxin => DADP C10H12N5O9P2 + H2O + Oxidized thioredoxin  (cytosol)
   Genes: ABAYE_RS15285 and ABAYE_RS15295

18. Nucleoside-diphosphate kinase (ATP:GDP), EC 2.7.4.6
   ATP C10H12N5O13P3 + GDP C10H12N5O11P2 <=> ADP C10H12N5O10P2 + GTP C10H12N5O14P3  (cytosol)
   Genes: ABAYE_RS16260

19. Xanthine phosphoribosyltransferase, EC 2.4.2.22, 2.4.2.8
   5-Phospho-alpha-D-ribose 1-diphosphate + Xanthine => Diphosphate + Xanthosine 5'-phosphate  (cytosol)
   Genes: ABAYE_RS19265

20. 5'-nucleotidase (AMP), EC 3.1.3.5
   AMP C10H12N5O7P + H2O => Adenosine + Phosphate  (cytosol)
   Genes: ABAYE_RS09695